guanosine deoxyribonucleotides de novo biosynthesis I in an organism or community that the file does not name
Subsystem of SGB_006 (petemeng/metagenomics-best-practices), a genome-scale metabolic model of an organism or community that the file does not name. It holds 17 reactions and 4 genes.

1. ATP:2'-deoxy-5-hydroxymethylcytidine-5'-diphosphate phosphotransferase (rxn00107_c0), EC 2.7.4.6
   ATP + 2'-Deoxy-5-hydroxymethylcytidine-5'-diphosphate ⇌ ADP + 2'-Deoxy-5-hydroxymethylcytidine-5'-triphosphate  (cytosol)
   Genes: SGB_006__k141_16279_6 or SGB_006__k141_38173_3

2. ATP:UDP phosphotransferase (rxn00117_c0), EC 2.7.4.6
   ATP + UDP ⇌ ADP + UTP  (cytosol)
   Genes: SGB_006__k141_16279_6 or SGB_006__k141_38173_3

3. ATP:GDP phosphotransferase (rxn00237_c0), EC 2.7.4.6
   ATP + GDP ⇌ ADP + GTP  (cytosol)
   Genes: SGB_006__k141_16279_6 or SGB_006__k141_38173_3

4. ATP:nucleoside-diphosphate phosphotransferase (rxn00238_c0), EC 2.7.4.6
   ATP + NDP ⇌ ADP + NTP  (cytosol)
   Genes: SGB_006__k141_16279_6 or SGB_006__k141_38173_3

5. ATP:CDP phosphotransferase (rxn00409_c0), EC 2.7.4.6
   ATP + CDP ⇌ ADP + CTP  (cytosol)
   Genes: SGB_006__k141_16279_6 or SGB_006__k141_38173_3

6. ATP:IDP phosphotransferase (rxn00515_c0), EC 2.7.4.6
   ATP + IDP ⇌ ADP + ITP  (cytosol)
   Genes: SGB_006__k141_16279_6 or SGB_006__k141_38173_3

7. ATP:dTDP phosphotransferase (rxn01512_c0), EC 2.7.4.6
   ATP + dTDP ⇌ ADP + TTP  (cytosol)
   Genes: SGB_006__k141_16279_6 or SGB_006__k141_38173_3

8. ATP:dIDP phosphotransferase (rxn02517_c0), EC 2.7.4.6
   ATP + dIDP ⇌ ADP + dITP  (cytosol)
   Genes: SGB_006__k141_16279_6 or SGB_006__k141_38173_3

9. ATP:dADP phosphotransferase (rxn00839_c0), EC 2.7.4.6
   ATP + dADP ⇌ ADP + dATP  (cytosol)
   Genes: SGB_006__k141_16279_6 or SGB_006__k141_38173_3

10. ATP:dGDP phosphotransferase (rxn01353_c0), EC 2.7.4.6
   ATP + dGDP ⇌ ADP + dGTP  (cytosol)
   Genes: SGB_006__k141_16279_6 or SGB_006__k141_38173_3

11. ATP:dCDP phosphotransferase (rxn01673_c0), EC 2.7.4.6
   ATP + dCDP ⇌ ADP + dCTP  (cytosol)
   Genes: SGB_006__k141_16279_6 or SGB_006__k141_38173_3

12. ATP:dUDP phosphotransferase (rxn01678_c0), EC 2.7.4.6
   ATP + dUDP ⇌ ADP + dUTP  (cytosol)
   Genes: SGB_006__k141_16279_6 or SGB_006__k141_38173_3

13. 2'-Deoxyadenosine 5'-diphosphate:oxidized-thioredoxin 2'-oxidoreductase (rxn05231_c0), EC 1.17.4.1
   ADP + trdrd → H2O + dADP + trdox  (cytosol)
   Genes: SGB_006__k141_35110_3 and SGB_006__k141_35110_4

14. 2'-Deoxyribonucleoside diphosphate:oxidized-thioredoxin 2'-oxidoreductase (rxn06641_c0), EC 1.17.4.1
   H2O + trdox + 2'-Deoxyribonucleoside diphosphate ⇌ trdrd + Ribonucleoside diphosphate  (cytosol)
   Genes: SGB_006__k141_35110_3 and SGB_006__k141_35110_4

15. 2'-Deoxyguanosine 5'-diphosphate:oxidized-thioredoxin 2'-oxidoreductase (rxn05233_c0), EC 1.17.4.1
   GDP + trdrd → H2O + dGDP + trdox  (cytosol)
   Genes: SGB_006__k141_35110_3 and SGB_006__k141_35110_4

16. 2'-Deoxyuridine 5'-diphosphate:oxidized-thioredoxin 2'-oxidoreductase (rxn06075_c0), EC 1.17.4.1
   UDP + trdrd → H2O + dUDP + trdox  (cytosol)
   Genes: SGB_006__k141_35110_3 and SGB_006__k141_35110_4

17. 2'-Deoxycytidine diphosphate:oxidized-thioredoxin 2'-oxidoreductase (rxn06076_c0), EC 1.17.4.1
   CDP + trdrd → H2O + dCDP + trdox  (cytosol)
   Genes: SGB_006__k141_35110_3 and SGB_006__k141_35110_4

Genes: SGB_006__k141_16279_6, SGB_006__k141_38173_3, SGB_006__k141_35110_3, SGB_006__k141_35110_4